De Novo Triacylglycerol Biosynthesis TG(22:0/14:0/22:0) (PW154718)

Organism: Bos taurus
Category: Metabolic
Propagated by homology from PW020353

Summary
A triglyceride (TG, triacylglycerol, TAG, or triacylglyceride) is an ester derived from glycerol and three fatty acids. Triglycerides are the main constituents of body fat in humans and other animals, as well as vegetable fat. They are also present in the blood to enable the bidirectional transference of adipose fat and blood glucose from the liver, and are a major component of human skin oils. (Wikipedia) De novo biosynthesis of triglycerides is also known as the phosphatidic acid pathway, and it is mainly associated with the liver and adipose tissue. All membrane-localized enzymes are coloured dark green in the image. First, dihydroxyacetone phosphate (or glycerone phosphate) from glycolysis is used by the cytosolic enzyme glycerol-3-phosphate dehydrogenase [NAD(+)] to synthesize sn-glycerol 3-phosphate. Second, the mitochondrial outer membrane enzyme glycerol-3-phosphate acyltransferase esterifies an acyl-group to the sn-1 position of sn-glycerol 3-phosphate to form 1-acyl-sn-glycerol 3-phosphate (lysophosphatidic acid or LPA). The next three steps are localized to the endoplasmic reticulum membrane. The enzyme 1-acyl-sn-glycerol-3-phosphate acyltransferase converts LPA into phosphatidic acid (1,2-diacyl-sn-glycerol 3-phosphate) by esterifying an acyl-group to the sn-2 position of the glycerol backbone. Next, magnesium-dependent phosphatidate phosphatase catalyzes the conversion of phosphatidic acid into diacylglycerol. Last, the enzyme diacylglycerol O-acyltransferase synthesizes triacylglycerol from diacylglycerol and a fatty acyl-CoA.

Reactions among these elements
1. Dihydroxyacetone phosphate + NADH => Glycerol 3-phosphate + NAD; catalyst: Glycerol-3-phosphate dehydrogenase [NAD(+)], cytoplasmic (GPD1)
2. Docosanoyl-CoA + Glycerol 3-phosphate => Coenzyme A + LysoPA(22:0/0:0); catalyst: Glycerol-3-phosphate acyltransferase (GNPAT)
3. LysoPA(22:0/0:0) + Tetradecanoyl-CoA  => Coenzyme A + PA(22:0/14:0); catalyst: 1-Acyl-sn-glycerol-3-phosphate acyltransferase (AGPAT1)
4. PA(22:0/14:0) + Water => DG(22:0/14:0/0:0) + Phosphate; catalyst: Phosphatidate phosphatase
5. DG(22:0/14:0/0:0) + Docosanoyl-CoA => TG(22:0/14:0/22:0) + Coenzyme A; catalyst: Diacylglycerol O-acyltransferase

Proteins
Glycerol-3-phosphate dehydrogenase [NAD(+)], cytoplasmic (GPD1, Q5EA88)

Metabolites
Coenzyme A; DG(22:0/14:0/0:0); Dihydroxyacetone phosphate; Docosanoyl-CoA; Glycerol 3-phosphate; Hydrogen Ion; LysoPA(22:0/0:0); NAD; NADH; PA(22:0/14:0); Phosphate; Tetradecanoyl-CoA ; TG(22:0/14:0/22:0); Water